SRR9275195.asm1 (Gibbons-Lab/2021_microbiome_course_data): Glycine and Serine Metabolism
Organism: an organism or community that the file does not name
10 reactions and 14 genes.
The model file names no subsystems; reactions are grouped by the subsystem or pathway that their identifiers have in BiGG, VMH, KEGG or MetaCyc, so a group may be only a fragment of its pathway.

1. (S)-alpha-hydroxyglutarate dehydrogenase, EC 1.1.1.272, 1.1.1.399
   (S)-2-Hydroxyglutarate + Nicotinamide adenine dinucleotide ⇌ 2-Oxoglutarate + H+ + Nicotinamide adenine dinucleotide - reduced  (cytosol)
   Genes: k141_3_139

2. Glycerate kinase, EC 2.7.1.165, 2.7.1.31
   ATP + (R)-Glycerate → D-Glycerate 2-phosphate + ADP + H+  (cytosol)
   Genes: k141_51_90

3. Homoserine dehydrogenase  NADH   irreversible, EC 1.1.1.3
   L-Aspartate 4-semialdehyde + H+ + Nicotinamide adenine dinucleotide - reduced → L-Homoserine + Nicotinamide adenine dinucleotide  (cytosol)
   Genes: k141_30_20

4. Phosphoglycerate dehydrogenase, EC 1.1.1.95
   3-Phospho-D-glycerate + Nicotinamide adenine dinucleotide → 3-Phosphohydroxypyruvate + H+ + Nicotinamide adenine dinucleotide - reduced  (cytosol)
   Genes: k141_10_80 or k141_11_2 or k141_3_139 or (k141_10_80 and k141_3_139)

5. Phosphoserine transaminase, EC 2.6.1.52
   3-Phosphohydroxypyruvate + L-Glutamate → 2-Oxoglutarate + O-Phospho-L-serine  (cytosol)
   Genes: k141_29_19

6. Phosphoserine phosphatase (L-serine), EC 3.1.3.3
   H2O + O-Phospho-L-serine → Phosphate + L-Serine  (cytosol)
   Genes: k141_20_60 or k141_35_40 or (k141_20_60 and k141_21_97)

7. Glycine hydroxymethyltransferase, reversible, EC 2.1.2.1
   L-Serine + 5,6,7,8-Tetrahydrofolate ⇌ Glycine + H2O + 5,10-Methylenetetrahydrofolate  (cytosol)
   Genes: k141_45_75

8. L-serine deaminase, EC 4.3.1.15, 4.3.1.17, 4.3.1.19
   L-Serine → Ammonium + Pyruvate  (cytosol)
   Genes: k141_45_60 or k141_8_2

9. D-serine deaminase, EC 4.3.1.18
   D-Serine → Ammonium + Pyruvate  (cytosol)
   Genes: k141_45_60

10. L-threonine dehydrogenase, EC 1.1.1.103
   Nicotinamide adenine dinucleotide + L-Threonine → L-2-Amino-3-oxobutanoate + H+ + Nicotinamide adenine dinucleotide - reduced  (cytosol)
   Genes: k141_29_5 or k141_9_6

Genes: k141_3_139, k141_45_75, k141_51_90, k141_30_20, k141_10_80, k141_11_2, k141_29_19, k141_20_60, k141_35_40, k141_21_97, k141_45_60, k141_8_2, k141_29_5, k141_9_6